A KEGG organism pathway
Organism: Selenomonas sp. oral taxon 478 (Prokaryotes > Bacteria > other Bacillota > Selenomonas)
The steps and any description are KEGG's general ones. This genome's genes are matched to them by orthology.

## Reaction sequence 1
1) UMP <=> UDP. ATP + UMP <=> ADP + UDP (R00158, EC 2.7.4.22). Catalysed by uridylate kinase: pyrH (ADJ74_10170).
2) UDP <=> UTP. ATP + UDP <=> ADP + UTP (R00156, EC 2.7.4.6). Catalysed by nucleoside-diphosphate kinase: ADJ74_06360.
3) UTP => CTP. ATP + UTP + Ammonia <=> ADP + Orthophosphate + CTP (R00571, EC 6.3.4.2). Catalysed by CTP synthase: ADJ74_07825. Alternatively: ATP + UTP + L-Glutamine + H2O <=> ADP + Orthophosphate + CTP + L-Glutamate (R00573, EC 6.3.4.2). Catalysed by CTP synthase: ADJ74_07825.
4) CTP <=> CDP. ATP + CDP <=> ADP + CTP (R00570, EC 2.7.4.6). Catalysed by nucleoside-diphosphate kinase: ADJ74_06360.

## Reaction sequence 2
1) L-Glutamine => Carbamoyl phosphate. 2 ATP + L-Glutamine + HCO3- + H2O <=> 2 ADP + Orthophosphate + L-Glutamate + Carbamoyl phosphate (R00575, EC 6.3.5.5). Catalysed by carbamoyl-phosphate synthase large subunit: ADJ74_08890; carbamoyl-phosphate synthase small subunit: ADJ74_08885.
2) Carbamoyl phosphate => N-Carbamoyl-L-aspartate. Carbamoyl phosphate + L-Aspartate <=> Orthophosphate + N-Carbamoyl-L-aspartate (R01397, EC 2.1.3.2). Catalysed by aspartate carbamoyltransferase catalytic subunit: ADJ74_08875.
3) N-Carbamoyl-L-aspartate <=> (S)-Dihydroorotate. (S)-Dihydroorotate + H2O <=> N-Carbamoyl-L-aspartate (R01993, EC 3.5.2.3). Catalysed by dihydroorotase: ADJ74_08880.
4) (S)-Dihydroorotate <=> Orotate. (S)-Dihydroorotate + NAD+ <=> Orotate + H+ + NADH (R01869, EC 1.3.1.14). Catalysed by dihydroorotate dehydrogenase electron transfer subunit: ADJ74_08895; dihydroorotate dehydrogenase (NAD+) catalytic subunit: ADJ74_08900.
5) Orotate + 5-Phospho-alpha-D-ribose 1-diphosphate <=> Orotidine 5'-phosphate. Orotidine 5'-phosphate + Diphosphate <=> Orotate + 5-Phospho-alpha-D-ribose 1-diphosphate (R01870, EC 2.4.2.10). Catalysed by orotate phosphoribosyltransferase: ADJ74_10420.
6) Orotidine 5'-phosphate => UMP. Orotidine 5'-phosphate <=> UMP + CO2 (R00965, EC 4.1.1.23). Catalysed by orotidine-5'-phosphate decarboxylase: ADJ74_10425.

## Reaction sequence 3 (genes listed for only part of it)
1) UDP => dUDP. Reaction R02018. No gene is listed for this step.
2) dUDP <=> dUTP. ATP + dUDP <=> ADP + dUTP (R02331, EC 2.7.4.6). Catalysed by nucleoside-diphosphate kinase: ADJ74_06360.
3) dUTP => dUMP. dUTP + H2O <=> dUMP + Diphosphate (R02100, EC 3.6.1.23). Catalysed by dUTP diphosphatase: ADJ74_07205.
4) dUMP => dTMP. 5,10-Methylenetetrahydrofolate + dUMP + NADPH + H+ <=> Tetrahydrofolate + dTMP + NADP+ (R06613, EC 2.1.1.148). Catalysed by thymidylate synthase (FAD): ADJ74_10300.
5) dTMP => dTDP. ATP + dTMP <=> ADP + dTDP (R02094, EC 2.7.4.9). Catalysed by dTMP kinase: ADJ74_01470.
6) dTDP <=> dTTP. ATP + dTDP <=> ADP + dTTP (R02093, EC 2.7.4.6). Catalysed by nucleoside-diphosphate kinase: ADJ74_06360.

## Further reactions
* Uracil => UMP. UMP + Diphosphate <=> Uracil + 5-Phospho-alpha-D-ribose 1-diphosphate (R00966, EC 2.4.2.9). Catalysed by uracil phosphoribosyltransferase: ADJ74_07420; pyrimidine operon attenuation protein / uracil phosphoribosyltransferase: ADJ74_07275.
* UMP => Uridine. UMP + H2O <=> Uridine + Orthophosphate (R00963, EC 3.1.3.5). Catalysed by 5'/3'-nucleotidase: ADJ74_09205.
* Uridine => UMP. ATP + Uridine <=> ADP + UMP (R00964, EC 2.7.1.48). Catalysed by uridine kinase: ADJ74_09825.
* Uridine => UMP. UTP + Uridine <=> UDP + UMP (R00967). Catalysed by uridine kinase: ADJ74_09825.
* Uridine => UMP. GTP + Uridine <=> GDP + UMP (R00968, EC 2.7.1.48). Catalysed by uridine kinase: ADJ74_09825.
* Uridine => UMP. ITP + Uridine <=> IDP + UMP (R00970). Catalysed by uridine kinase: ADJ74_09825.
* Uridine <=> Uracil. Uridine + Orthophosphate <=> Uracil + alpha-D-Ribose 1-phosphate (R01876, EC 2.4.2.2). Catalysed by pyrimidine-nucleoside phosphorylase: ADJ74_01205.
* Uridine => UMP. dGTP + Uridine <=> dGDP + UMP (R01880). Catalysed by uridine kinase: ADJ74_09825.
* Uridine => UMP. dTTP + Uridine <=> dTDP + UMP (R02097). Catalysed by uridine kinase: ADJ74_09825.
* Uridine => UMP. dCTP + Uridine <=> dCDP + UMP (R02327). Catalysed by uridine kinase: ADJ74_09825.
* Uridine => UMP. dUTP + Uridine <=> dUDP + UMP (R02332). Catalysed by uridine kinase: ADJ74_09825.
* dUMP => dUDP. ATP + dUMP <=> ADP + dUDP (R02098, EC 2.7.4.9). Catalysed by dTMP kinase: ADJ74_01470.
* dUMP => Deoxyuridine. dUMP + H2O <=> Deoxyuridine + Orthophosphate (R02102, EC 3.1.3.5). Catalysed by 5'/3'-nucleotidase: ADJ74_09205.
* Deoxyuridine <=> Uracil. Deoxyuridine + Orthophosphate <=> Uracil + 2-Deoxy-D-ribose 1-phosphate (R02484, EC 2.4.2.2). Catalysed by pyrimidine-nucleoside phosphorylase: ADJ74_01205.
* dTMP => Thymidine. dTMP + H2O <=> Thymidine + Orthophosphate (R01569, EC 3.1.3.5). Catalysed by 5'/3'-nucleotidase: ADJ74_09205.
* Thymidine <=> Thymine + 2-Deoxy-D-ribose 1-phosphate. Thymidine + Orthophosphate <=> Thymine + 2-Deoxy-D-ribose 1-phosphate (R01570, EC 2.4.2.2). Catalysed by pyrimidine-nucleoside phosphorylase: ADJ74_01205.
* dTTP => dTMP. dTTP + H2O <=> dTMP + Diphosphate (R11323, EC 3.6.1.-). Catalysed by nucleoside triphosphate pyrophosphatase: ADJ74_05345.
* UTP => UMP. UTP + H2O <=> UMP + Diphosphate (R00662, EC 3.6.1.-). Catalysed by nucleoside triphosphate pyrophosphatase: ADJ74_05345.
* UTP => dUTP. UTP + Formate <=> dUTP + CO2 + H2O (R11635, EC 1.1.98.6). Catalysed by ribonucleoside-triphosphate reductase (formate): ADJ74_04720.
* CTP => CMP. CTP + H2O <=> CMP + Diphosphate (R00515, EC 3.6.1.-). Catalysed by nucleoside triphosphate pyrophosphatase: ADJ74_05345.
* Cytosine <=> Cytidine. Cytidine + Orthophosphate <=> Cytosine + alpha-D-Ribose 1-phosphate (R02296, EC 2.4.2.2). Catalysed by pyrimidine-nucleoside phosphorylase: ADJ74_01205.
* Cytidine => CMP. ATP + Cytidine <=> ADP + CMP (R00513, EC 2.7.1.48). Catalysed by uridine kinase: ADJ74_09825.
* CMP => Cytidine. CMP + H2O <=> Cytidine + Orthophosphate (R00511, EC 3.1.3.5). Catalysed by 5'/3'-nucleotidase: ADJ74_09205.
* Cytidine => CMP. UTP + Cytidine <=> UDP + CMP (R00516). Catalysed by uridine kinase: ADJ74_09825.
* CMP <=> CDP. ATP + CMP <=> ADP + CDP (R00512, EC 2.7.4.25). Catalysed by CMP/dCMP kinase: ADJ74_09580.
* dCDP <=> dCTP. ATP + dCDP <=> ADP + dCTP (R02326, EC 2.7.4.6). Catalysed by nucleoside-diphosphate kinase: ADJ74_06360.
* dCMP => dUMP. dCMP + H2O <=> dUMP + Ammonia (R01663, EC 3.5.4.12). Catalysed by dCMP deaminase: ADJ74_04390.
* dCMP => Deoxycytidine. dCMP + H2O <=> Deoxycytidine + Orthophosphate (R01664, EC 3.1.3.5). Catalysed by 5'/3'-nucleotidase: ADJ74_09205.
* dCMP <=> dCDP. ATP + dCMP <=> ADP + dCDP (R01665, EC 2.7.4.25). Catalysed by CMP/dCMP kinase: ADJ74_09580.
* 2'-Deoxy-5-hydroxymethylcytidine-5'-diphosphate => 2'-Deoxy-5-hydroxymethylcytidine-5'-triphosphate. 2'-Deoxy-5-hydroxymethylcytidine-5'-diphosphate + ATP <=> 2'-Deoxy-5-hydroxymethylcytidine-5'-triphosphate + ADP (R00139, EC 2.7.4.6). Catalysed by nucleoside-diphosphate kinase: ADJ74_06360.
* Deoxycytidine => Deoxyuridine. Deoxycytidine + H2O <=> Deoxyuridine + Ammonia (R02485, EC 3.5.4.5). Catalysed by cytidine deaminase: ADJ74_02655.
* Cytidine => CMP. GTP + Cytidine <=> GDP + CMP (R00517, EC 2.7.1.48). Catalysed by uridine kinase: ADJ74_09825.
* Cytidine => CMP. dATP + Cytidine <=> dADP + CMP (R01548). Catalysed by uridine kinase: ADJ74_09825.
* Cytidine => Uridine. Cytidine + H2O <=> Uridine + Ammonia (R01878, EC 3.5.4.5). Catalysed by cytidine deaminase: ADJ74_02655.
* Cytidine => CMP. dGTP + Cytidine <=> dGDP + CMP (R02091). Catalysed by uridine kinase: ADJ74_09825.
* Cytidine => CMP. dCTP + Cytidine <=> dCDP + CMP (R02371). Catalysed by uridine kinase: ADJ74_09825.
* Cytidine => CMP. dUTP + Cytidine <=> dUDP + CMP (R02372). Catalysed by uridine kinase: ADJ74_09825.
* CTP => dCTP. CTP + Formate <=> dCTP + CO2 + H2O (R11636, EC 1.1.98.6). Catalysed by ribonucleoside-triphosphate reductase (formate): ADJ74_04720.
* 2',3'-Cyclic UMP => 3'-UMP. 2',3'-Cyclic UMP + H2O <=> 3'-UMP (R03538, EC 3.1.4.16). Catalysed by 2',3'-cyclic-nucleotide 2'-phosphodiesterase: ADJ74_01855.
* 3'-UMP => Uridine. 3'-UMP + H2O <=> Uridine + Orthophosphate (R01877, EC 3.1.3.6). Catalysed by 5'/3'-nucleotidase: ADJ74_09205.
* 2',3'-Cyclic CMP => 3'-CMP. 2',3'-Cyclic CMP + H2O <=> 3'-CMP (R03929, EC 3.1.4.16). Catalysed by 2',3'-cyclic-nucleotide 2'-phosphodiesterase: ADJ74_01855.
* 3'-CMP => Cytidine. 3'-CMP + H2O <=> Cytidine + Orthophosphate (R02370, EC 3.1.3.6). Catalysed by 5'/3'-nucleotidase: ADJ74_09205.

This pathway is Pyrimidine metabolism - Selenomonas sp. oral taxon 478.
KEGG pathway sele00240
Class: Metabolism > Nucleotide metabolism

## Modules complete in this genome
* Pyrimidine ribonucleotide biosynthesis, UMP => UDP/UTP,CDP/CTP (M00052)
